One subsystem of Pseudomonas_E_iridis_S37_bc32_testmultiplegenomes (TheMEMOLab/SalmonMicrobialGenomeAtlas_SMGA), a genome-scale metabolic model of an organism or community that the file does not name: 8 reactions and 10 genes.
The model file names no subsystems; reactions are grouped by the subsystem or pathway that their identifiers have in BiGG, VMH, KEGG or MetaCyc, so a group may be only a fragment of its pathway.

1. D Mannitol NAD plus 2 oxidoreductase, EC 1.1.1.11, 1.1.1.124, 1.1.1.138
   Nicotinamide adenine dinucleotide + D-Mannitol <-> H+ + Nicotinamide adenine dinucleotide - reduced + D-Fructose  (cytosol)
   Genes: Pseudomonas_E_iridis_S37_bc32__testmultiplegenomes.RAST.CDS.1924

2. D mannose 6 phosphate 1 6 phosphomutase, EC 5.4.2.8
   D-Mannose 6-phosphate <-> D-Mannose 1-phosphate  (cytosol)
   Genes: Pseudomonas_E_iridis_S37_bc32__testmultiplegenomes.RAST.CDS.5140 or Pseudomonas_E_iridis_S37_bc32__testmultiplegenomes.RAST.CDS.1130

3. GDP D mannose 1 phosphate guanylyltransferase, EC 2.7.7.22
   GDP + D-Mannose 1-phosphate -> Phosphate + GDP-D-mannose  (cytosol)
   Genes: Pseudomonas_E_iridis_S37_bc32__testmultiplegenomes.RAST.CDS.3967 or Pseudomonas_E_iridis_S37_bc32__testmultiplegenomes.RAST.CDS.4999

4. GDP D mannose NAD plus 6 oxidoreductase, EC 1.1.1.132
   H2O + 2 Nicotinamide adenine dinucleotide + GDP-D-mannose <-> 3 H+ + 2 Nicotinamide adenine dinucleotide - reduced + GDP D mannuronate  (cytosol)
   Genes: Pseudomonas_E_iridis_S37_bc32__testmultiplegenomes.RAST.CDS.3956

5. GDP mannose 4 6 hydro lyase GDP 4 dehydro 6 deoxy D mannose forming, EC 4.2.1.47
   GDP-D-mannose -> H2O + GDP-4-dehydro-6-deoxy-D-mannose  (cytosol)
   Genes: Pseudomonas_E_iridis_S37_bc32__testmultiplegenomes.RAST.CDS.5000 or Pseudomonas_E_iridis_S37_bc32__testmultiplegenomes.RAST.CDS.5001

6. GTP alpha D mannose 1 phosphate guanylyltransferase, EC 2.7.7.13
   GTP + D-Mannose 1-phosphate -> Diphosphate + GDP-D-mannose  (cytosol)
   Genes: Pseudomonas_E_iridis_S37_bc32__testmultiplegenomes.RAST.CDS.4999 or Pseudomonas_E_iridis_S37_bc32__testmultiplegenomes.RAST.CDS.3967

7. ATP D fructose 1 phosphate 6 phosphotransferase, EC 2.7.1.56
   ATP + D-Fructose 1-phosphate -> H+ + ADP + D-Fructose 1,6-bisphosphate  (cytosol)
   Genes: Pseudomonas_E_iridis_S37_bc32__testmultiplegenomes.RAST.CDS.4130

8. D Fructose 1 phosphate D glyceraldehyde 3 phosphate lyase, EC 4.1.2.13
   D-Fructose 1-phosphate <-> Dihydroxyacetone phosphate + D-Glyceraldehyde  (cytosol)
   Genes: Pseudomonas_E_iridis_S37_bc32__testmultiplegenomes.RAST.CDS.5464

Genes: Pseudomonas_E_iridis_S37_bc32__testmultiplegenomes.RAST.CDS.1924, Pseudomonas_E_iridis_S37_bc32__testmultiplegenomes.RAST.CDS.3956, Pseudomonas_E_iridis_S37_bc32__testmultiplegenomes.RAST.CDS.3967, Pseudomonas_E_iridis_S37_bc32__testmultiplegenomes.RAST.CDS.4999, Pseudomonas_E_iridis_S37_bc32__testmultiplegenomes.RAST.CDS.5000, Pseudomonas_E_iridis_S37_bc32__testmultiplegenomes.RAST.CDS.5001, Pseudomonas_E_iridis_S37_bc32__testmultiplegenomes.RAST.CDS.5140, Pseudomonas_E_iridis_S37_bc32__testmultiplegenomes.RAST.CDS.1130, Pseudomonas_E_iridis_S37_bc32__testmultiplegenomes.RAST.CDS.4130, Pseudomonas_E_iridis_S37_bc32__testmultiplegenomes.RAST.CDS.5464

Subsystem: Fructose and mannose metabolism